One subsystem of AGORA2 Mycobacterium abscessus subsp bolletii 50594, a genome-scale metabolic model of Mycobacterium abscessus subsp bolletii 50594, version 2.01: 52 reactions and 35 genes.
Reactions are grouped by the subsystem they have in other AGORA2 strains.

1. Adenylate Kinase, EC 2.7.4.3
   AMP + ATP <=> 2 ADP  (cytoplasm)
   Genes: 1303024.3.3883_17.peg

2. adenylate kinase (Inorganic triphosphate), EC 2.7.4.3
   AMP + triphosphate(5-) <=> ADP + Diphosphate  (cytoplasm)
   Genes: MASS_RS19280

3. Adentylate Kinase (GTP), EC 2.7.4.10, 2.7.4.4
   AMP + GTP <=> ADP + GDP  (cytoplasm)
   Genes: 1303024.3.3883_17.peg

4. Adenylate Cyclase, EC 4.6.1.1
   ATP => 3,5-cyclic AMP(1-) + Diphosphate  (cytoplasm)
   Genes: MASS_RS24500 or MASS_RS23070 or MASS_RS07590 or MASS_RS02560 or MASS_RS07590 or MASS_RS02560 or MASS_RS24500 or MASS_RS23070

5. Adenosine Kinase, EC 2.7.1.20, 2.7.1.74
   Adenosine + ATP => ADP + AMP + H+  (cytoplasm)
   Genes: MASS_RS10100

6. ADPribose Diphosphatase, EC 3.6.1.13
   ADPribose + H2O => AMP + 2 H+ + alpha-D-Ribose 5-phosphate  (cytoplasm)
   Genes: MASS_RS11800

7. Adenylosuccinate Synthase, EC 6.3.4.4
   L-aspartate + GTP + IMP => N6-(1,2-Dicarboxyethyl)-AMP + GDP + 2 H+ + phosphate  (cytoplasm)
   Genes: 1303024.3.4381.peg

8. 3, 5-Bisphosphate Nucleotidase, EC 3.1.3.7, 3.1.3.97
   H2O + adenosine 3,5-bismonophosphate(4-) => AMP + phosphate  (cytoplasm)

9. Cytidylate Kinase (CMP), EC 2.7.4.14, 2.7.4.25
   ATP + CMP <=> ADP + CDP  (cytoplasm)
   Genes: MASS_RS11830

10. adenylate kinase (CTP)
   AMP + CTP <=> ADP + CDP  (cytoplasm)
   Genes: 1303024.3.3883_17.peg

11. Nucleoside-Diphosphate Kinase (ATP:CDP), EC 2.7.4.6
   ATP + CDP <=> ADP + CTP  (cytoplasm)
   Genes: MASS_RS08870

12. Ribonucleoside-Diphosphate Reductase (CDP), EC 1.17.4.1
   CDP + Reduced thioredoxin => dCDP + H2O + Oxidized thioredoxin  (cytoplasm)
   Genes: MASS_RS17035 and MASS_RS17095 and MASS_RS17090

13. adenylate kinase (dCTP)
   AMP + dCTP <=> ADP + dCDP  (cytoplasm)
   Genes: 1303024.3.3883_17.peg

14. Cytidylate Kinase (dCMP), EC 2.7.4.13, 2.7.4.14, 2.7.4.25
   ATP + dCMP <=> ADP + dCDP  (cytoplasm)
   Genes: MASS_RS11830

15. Nucleoside-Diphosphate Kinase (ATP:dCDP), EC 2.7.4.6
   ATP + dCDP <=> ADP + dCTP  (cytoplasm)
   Genes: MASS_RS08870

16. Deoxyadenosine Deaminase, EC 3.5.4.4
   2-deoxyadenosine + H2O + H+ => Deoxyinosine + Ammonium  (cytoplasm)
   Genes: MASS_RS18725

17. Deoxyguanylate Kinase (dGMP:ATP), EC 2.7.4.12, 2.7.4.13, 2.7.4.8
   ATP + dGMP <=> ADP + dGDP  (cytoplasm)
   Genes: MASS_RS14150

18. adenylate kinase (dGTP)
   AMP + dGTP <=> ADP + dGDP  (cytoplasm)
   Genes: 1303024.3.3883_17.peg

19. Nucleoside-Diphosphate Kinase (ATP:dGDP), EC 2.7.4.6
   ATP + dGDP <=> ADP + dGTP  (cytoplasm)
   Genes: MASS_RS08870

20. Deoxyuridine Phosphorylase, EC 2.4.2.1, 2.4.2.2, 2.4.2.3, 2.4.2.4
   Deoxyuridine + phosphate <=> 2-Deoxy-D-ribose 1-phosphate + uracil  (cytoplasm)
   Genes: MASS_RS18675

21. Guanosine ribohydrolase, EC 3.2.2.1
   Guanosine + H2O => Guanine + D-ribose  (cytoplasm)
   Genes: MASS_RS18920

22. IMP Dehydrogenase, EC 1.1.1.205
   H2O + IMP + NAD+ => H+ + NADH + Xanthosine 5-phosphate  (cytoplasm)
   Genes: 1303024.3.3818_19.peg

23. GMP Synthase, EC 6.3.5.2
   ATP + L-glutamine + H2O + Xanthosine 5-phosphate => AMP + L-glutamate + GMP + 2 H+ + Diphosphate  (cytoplasm)
   Genes: 1303024.3.2405_17.peg or 1303024.3.3820_17.peg or 1303024.3.3821_17.peg

24. Guanylate Kinase (GMP:ATP), EC 2.7.4.8
   ATP + GMP <=> ADP + GDP  (cytoplasm)
   Genes: MASS_RS14150

25. guanylate kinase (GMPdATP), EC 2.7.4.8
   dATP + GMP <=> dADP + GDP  (cytoplasm)
   Genes: MASS_RS14150

26. adenylate kinase (dATP)
   AMP + dATP <=> ADP + dADP  (cytoplasm)
   Genes: 1303024.3.3883_17.peg

27. Nucleoside-Diphosphate Kinase (ATP:dADP), EC 2.7.4.6
   ATP + dADP <=> ADP + dATP  (cytoplasm)
   Genes: MASS_RS08870

28. ATP:AMP Phosphotransferase Ec:2.7.4.11
   ATP + dAMP(2-) <=> ADP + dADP  (cytoplasm)
   Genes: MASS_RS19280

29. Inosine hydrolase, EC 3.2.2.8
   H2O + Inosine => Hypoxanthine + D-ribose  (cytoplasm)
   Genes: MASS_RS18920

30. hypoxanthine dehydrogenase, EC 1.17.1.4
   H2O + Hypoxanthine + NAD+ => H+ + NADH + Xanthine  (cytoplasm)
   Genes: MASS_RS14655 or MASS_RS14660 or MASS_RS14655

31. Purine-Nucleoside Phosphorylase (Xanthosine), EC 2.4.2.-, 2.4.2.1
   phosphate + xanthosine <=> alpha-D-Ribose 1-phosphate + Xanthine  (cytoplasm)
   Genes: MASS_RS18675

32. Purine-Nucleoside Phosphorylase (Adenosine), EC 2.4.2.1
   Adenosine + phosphate <=> Adenine + alpha-D-Ribose 1-phosphate  (cytoplasm)
   Genes: MASS_RS18675

33. Nucleoside-Diphosphate Kinase (ATP:GDP), EC 2.7.4.6
   ATP + GDP <=> ADP + GTP  (cytoplasm)
   Genes: MASS_RS08870

34. Nucleoside-Diphosphate Kinase (ATP:UDP), EC 2.7.4.6
   ATP + UDP <=> ADP + UTP  (cytoplasm)
   Genes: 1303024.3.1771_16.peg

35. CTP Synthase (NH3), EC 6.3.4.2
   ATP + Ammonium + UTP => ADP + CTP + 2 H+ + phosphate  (cytoplasm)
   Genes: MASS_RS11795

36. Uridine triphosphate:AMP phosphotransferase, EC 2.7.4.10
   AMP + UTP <=> ADP + UDP  (cytoplasm)
   Genes: 1303024.3.3883_17.peg

37. guanosine-3,5-bis(diphosphate) 3-diphosphatase, EC 3.1.7.2
   H2O + Guanosine 3,5-bis(diphosphate) => GDP + Diphosphate  (cytoplasm)
   Genes: MASS_RS05275

38. Ribonucleoside-Diphosphate Reductase (ADP), EC 1.17.4.1
   ADP + Reduced thioredoxin => dADP + H2O + Oxidized thioredoxin  (cytoplasm)
   Genes: MASS_RS17090 and MASS_RS17095 and MASS_RS17035

39. Ribonucleoside-Diphosphate Reductase (GDP), EC 1.17.4.1
   GDP + Reduced thioredoxin => dGDP + H2O + Oxidized thioredoxin  (cytoplasm)
   Genes: MASS_RS17095 and MASS_RS17090 and MASS_RS17035

40. Ribonucleoside-Diphosphate Reductase (UDP), EC 1.17.4.1
   Reduced thioredoxin + UDP => dUDP + H2O + Oxidized thioredoxin  (cytoplasm)
   Genes: MASS_RS17035 and MASS_RS17095 and MASS_RS17090

41. adenylate kinase (dUTP)
   AMP + dUTP <=> ADP + dUDP  (cytoplasm)
   Genes: 1303024.3.3883_17.peg

42. Nucleoside-Diphosphate Kinase (ATP:dUDP), EC 2.7.4.6
   ATP + dUDP <=> ADP + dUTP  (cytoplasm)
   Genes: MASS_RS08870

43. Sulfate Adenylyltransferase, EC 2.7.7.4
   ATP + H+ + sulfate => 5-adenylyl sulfate(2-) + Diphosphate  (cytoplasm)
   Genes: 1303024.3.1708_9.peg or 1303024.3.1709_10.peg or 1303024.3.1822_9.peg or 1303024.3.1823_10.peg or 1303024.3.4271_10.peg or 1303024.3.4272_9.peg

44. Adenylyl-Sulfate Kinase, EC 2.7.1.25
   5-adenylyl sulfate(2-) + ATP => ADP + H+ + Phosphoadenosine phosphosulfate  (cytoplasm)
   Genes: 1303024.3.1708_9.peg

45. Thymidylate Synthase, EC 2.1.1.45
   dUMP + 5,10-Methylenetetrahydrofolate => 7,8-Dihydrofolate + dTMP  (cytoplasm)
   Genes: 1303024.3.3105_20.peg

46. DTMP Kinase, EC 2.7.4.12, 2.7.4.13, 2.7.4.9
   ATP + dTMP => ADP + dTDP  (cytoplasm)
   Genes: MASS_RS18315

47. adenylate kinase (dTTP)
   AMP + dTTP <=> ADP + dTDP  (cytoplasm)
   Genes: 1303024.3.3883_17.peg

48. Nucleoside-Diphosphate Kinase (ATP:dTDP), EC 2.7.4.6
   ATP + dTDP <=> ADP + dTTP  (cytoplasm)
   Genes: MASS_RS08870

49. uridylate kinase (UMP), EC 2.7.4.22
   ATP + UMP => ADP + UDP  (cytoplasm)

50. Xanthosine hydrolase, EC 3.2.2.8
   H2O + xanthosine => D-ribose + Xanthine  (cytoplasm)
   Genes: MASS_RS18920

51. ITPcytidine 5-phosphotransferase, EC 2.7.4.14
   Cytidine + ITP(3-) => CMP + H+ + IDP(3-)  (cytoplasm)
   Genes: MASS_RS11830

52. Nucleoside-Diphosphate Kinase (ATP:IDP), EC 2.7.4.6
   ATP + IDP(3-) <=> ADP + ITP(3-)  (cytoplasm)
   Genes: MASS_RS08870

Subsystem: Nucleotide interconversion